One subsystem of AGORA2 Escherichia coli BCE001 MS16, a genome-scale metabolic model of Escherichia coli BCE001 MS16, version 2.01: 16 reactions and 19 genes.

reaction | equation | compartment | EC | gene rule | PMID
ATP:2-deoxy-5-hydroxymethylcytidine-5-diphosphate phosphotransferase | 2-Deoxy-5-hydroxymethylcytidine-5-diphosphate + ATP ⇌ 2-Deoxy-5-hydroxymethylcytidine-5-triphosphate + ADP | cytosol | - | WP_000963837.1 | -
Cytosine Deaminase | cytosine + H2O + H+ → Ammonium + uracil | cytosol | 3.5.4.1 | WP_001299008.1 or ECBCE001MS16_RS00975 | -
Pyrimidine-Nucleoside Phosphorylase (Uracil) | phosphate + Uridine ⇌ alpha-D-Ribose 1-phosphate + uracil | cytosol | 2.4.2.2, 2.4.2.3 | WP_000045177.1 or ECBCE001MS16_RS21450 | -
dCTP aminohydrolase (dUMP-forming) | dCTP + 2 H2O → dUMP + Ammonium + Diphosphate | cytosol | - | ECBCE001MS16_RS11325 or WP_000553555.1 | -
5-Nucleotidase (dUMP) | dUMP + H2O → Deoxyuridine + phosphate | cytosol | 3.1.3.5, 3.1.3.89 | ECBCE001MS16_RS01705 or ECBCE001MS16_RS14425 | -
Dihydropyrimidinase (5, 6-Dihydrouracil) | 5,6-dihydrouracil + H2O → N-carbamoyl-beta-alaninate + H+ | cytosol | 3.5.2.2 | ECBCE001MS16_RS22995 or ECBCE001MS16_RS17440 | -
Dihydropyrimidinase (Dihydrothymine) | 5,6-dihydrothymine + H2O → 3-Ureidoisobutyrate + H+ | cytosol | 3.5.2.2 | ECBCE001MS16_RS17440 or ECBCE001MS16_RS22995 | -
DUTP Diphosphatase | dUTP + H2O → dUMP + H+ + Diphosphate | cytosol | 3.6.1.-, 3.6.1.23, 3.6.1.9 | (WP_000976070.1 or ECBCE001MS16_RS20405) or (WP_001305111.1 or WP_001307079.1 or ECBCE001MS16_RS16255) | -
5-Methylcytosine aminohydrolase | 5-Methylcytosine + H2O + H+ → Ammonium + Thymine | cytosol | 3.5.4.1 | ECBCE001MS16_RS00975 or WP_001299008.1 | -
Thymidine Phosphorylase | phosphate + Thymidine ⇌ 2-Deoxy-D-ribose 1-phosphate + Thymine | cytosol | 2.4.2.2, 2.4.2.4 | ECBCE001MS16_RS24095 or WP_000477808.1 | -
5-Nucleotidase (UMP) | H2O + UMP → phosphate + Uridine | cytosol | 3.1.3.5 | ECBCE001MS16_RS01705 | -
5-Nucleotidase (dCMP) | dCMP + H2O → Deoxycytidine + phosphate | cytosol | 3.1.3.5, 3.1.3.89 | ECBCE001MS16_RS01705 | -
Deoxycytidine Deaminase | Deoxycytidine + H2O + H+ → Deoxyuridine + Ammonium | cytosol | 3.5.4.5 | (ECBCE001MS16_RS11325 or WP_000553555.1) or ECBCE001MS16_RS01940 | -
5-Nucleotidase (CMP) | CMP + H2O → Cytidine + phosphate | cytosol | 3.1.3.5, 3.1.3.91 | ECBCE001MS16_RS01705 | -
Cytidine Deaminase | Cytidine + H2O + H+ → Ammonium + Uridine | cytosol | 3.5.4.5 | (ECBCE001MS16_RS11325 or WP_000553555.1) or ECBCE001MS16_RS01940 | -
5-Nucleotidase (dTMP) | dTMP + H2O → phosphate + Thymidine | cytosol | 3.1.3.35, 3.1.3.5, 3.1.3.89 | ECBCE001MS16_RS01705 | -

Genes: WP_000963837.1, WP_001299008.1, ECBCE001MS16_RS00975, ECBCE001MS16_RS11325, WP_000553555.1, ECBCE001MS16_RS01940, ECBCE001MS16_RS22995, ECBCE001MS16_RS17440, WP_000976070.1, ECBCE001MS16_RS20405, WP_001305111.1, WP_001307079.1, ECBCE001MS16_RS16255, ECBCE001MS16_RS01705, ECBCE001MS16_RS14425, WP_000045177.1, ECBCE001MS16_RS21450, ECBCE001MS16_RS24095, WP_000477808.1

Subsystem: Pyrimidine catabolism